One subsystem of AGORA 1.03 Escherichia fergusonii ATCC 35469, a genome-scale metabolic model of Escherichia fergusonii ATCC 35469: 7 reactions and 8 genes.

reaction | equation | compartment | EC | gene rule | PMID
2-Dehydro-3-deoxy-L-arabinonate hydro-lyase | 2-Dehydro-3-deoxy-L-pentonate -> 2,5-Dioxopentanoate + H2O | cytosol | - | g.2499.peg.1581 or g.2499.peg.1046 | -
L-ascorbate 6-phosphate lactonase | L-ascorbate-6-phosphate + H2O -> 3-keto-L-gulonate-6-phosphate + H+ | cytosol | 3.1.1, 3.1.1.- | g.2499.peg.3749 | -
galactarate dehydratase | D-Galactarate -> 5-Dehydro-4-deoxy-D-glucarate + H2O | cytosol | 4.2.1.42 | g.2499.peg.3405 or g.2499.peg.2480 | -
5-dehydro-4-deoxyglucarate aldolase | 5-Dehydro-4-deoxy-D-glucarate -> 2-Hydroxy-3-oxopropanoate + pyruvate | cytosol | 4.1.2.20 | g.2499.peg.3828 | -
2-dehydro-3-deoxyglucarate aldolase (EC 4.1.2.20) | 2-Hydroxy-3-oxopropanoate + pyruvate <-> 2-Dehydro-3-deoxy-D-glucarate | cytosol | - | g.2499.peg.3828 | -
glucarate dehydratase | D-glucarate(2-) -> 5-Dehydro-4-deoxy-D-glucarate + H2O | cytosol | 4.2.1.40 | g.2499.peg.1036 or g.2499.peg.1899 | -
D-glucarate hydro-lyase | D-glucarate(2-) -> 2-Dehydro-3-deoxy-D-glucarate + H2O | cytosol | - | g.2499.peg.1899 or g.2499.peg.1036 | -

Subsystem: Ascorbate and aldarate metabolism